# 2-Oxocarboxylic acid metabolism - Yoonia phaeophyticola
KEGG pathway yphy01210
Organism: Yoonia phaeophyticola (Prokaryotes > Bacteria > Alphaproteobacteria > Yoonia)
Genes are placed on KEGG's reference pathway by orthology. The organism may not use every step.
Class: Pathway map

2-Oxocarboxylic acids, also called 2-oxo acids and alpha-keto acids, are the most elementary set of metabolites that includes pyruvate (2-oxopropanoate), 2-oxobutanoate, oxaloacetate (2-oxosuccinate) and 2-oxoglutarate. This diagram illustrates the architecture of chain extension and modification reaction modules for 2-oxocarboxylic acids. The chain extension module RM001 is a tricarboxylic pathway where acetyl-CoA derived carbon is used to extend the chain length by one. The chain modification modules RM002 (including RM032) and RM033, together with a reductive amination step (RC00006 or RC00036), generate basic and branched-chain amino acids, respectively. The modification module RM030 is used in the biosynthesis of glucosinolates, a class of plant secondary metabolites, for conversion to oxime followed by addition of thio-glucose moiety. Furthermore, the chain extension from 2-oxoadipate to 2-oxosuberate is followed by coenzyme B biosynthesis in methonogenic archaea.

Valine/isoleucine biosynthesis, pyruvate => valine / 2-oxobutanoate => isoleucine (module M00019, complete in this genome):
1. Pyruvate => (S)-2-Acetolactate. (S)-2-Acetolactate + CO2 <=> 2 Pyruvate (R00226, EC 2.2.1.6). Catalysed by acetolactate synthase I/II/III large subunit: AABB29_07225, AABB29_15225; acetolactate synthase I/III small subunit: ilvN (AABB29_15235).
2. (S)-2-Acetolactate <=> 3-Hydroxy-3-methyl-2-oxobutanoic acid (R05071, EC 1.1.1.86). Catalysed by ketol-acid reductoisomerase: ilvC (AABB29_14590).
3. 3-Hydroxy-3-methyl-2-oxobutanoic acid => (R)-2,3-Dihydroxy-3-methylbutanoate. (R)-2,3-Dihydroxy-3-methylbutanoate + NADP+ <=> 3-Hydroxy-3-methyl-2-oxobutanoic acid + NADPH + H+ (R04440, EC 1.1.1.86). Catalysed by ketol-acid reductoisomerase: ilvC.
* Alternative to steps 2-3: (S)-2-Acetolactate => (R)-2,3-Dihydroxy-3-methylbutanoate. (R)-2,3-Dihydroxy-3-methylbutanoate + NADP+ <=> (S)-2-Acetolactate + NADPH + H+ (R04439, EC 1.1.1.86). Catalysed by ketol-acid reductoisomerase: ilvC.
4. (R)-2,3-Dihydroxy-3-methylbutanoate => 3-Methyl-2-oxobutanoic acid. (R)-2,3-Dihydroxy-3-methylbutanoate <=> 3-Methyl-2-oxobutanoic acid + H2O (R04441, EC 4.2.1.9). Catalysed by dihydroxy-acid dehydratase: ilvD (AABB29_00645).
5. 3-Methyl-2-oxobutanoic acid <=> L-Valine. L-Valine + 2-Oxoglutarate <=> 3-Methyl-2-oxobutanoic acid + L-Glutamate (R01214, EC 2.6.1.42). Catalysed by branched-chain amino acid aminotransferase: AABB29_04655, AABB29_15985.
6. New starting compound: 2-Oxobutanoate => (S)-2-Aceto-2-hydroxybutanoate. Pyruvate + 2-Oxobutanoate <=> (S)-2-Aceto-2-hydroxybutanoate + CO2 (R08648, EC 2.2.1.6). Catalysed by acetolactate synthase I/II/III large subunit: AABB29_07225, AABB29_15225; acetolactate synthase I/III small subunit: ilvN.
7. (S)-2-Aceto-2-hydroxybutanoate <=> (R)-3-Hydroxy-3-methyl-2-oxopentanoate (R05069, EC 1.1.1.86). Catalysed by ketol-acid reductoisomerase: ilvC.
8. (R)-3-Hydroxy-3-methyl-2-oxopentanoate => (R)-2,3-Dihydroxy-3-methylpentanoate. (R)-2,3-Dihydroxy-3-methylpentanoate + NADP+ <=> (R)-3-Hydroxy-3-methyl-2-oxopentanoate + NADPH + H+ (R05068, EC 1.1.1.86). Catalysed by ketol-acid reductoisomerase: ilvC.
9. (R)-2,3-Dihydroxy-3-methylpentanoate => (S)-3-Methyl-2-oxopentanoic acid. (R)-2,3-Dihydroxy-3-methylpentanoate <=> (S)-3-Methyl-2-oxopentanoic acid + H2O (R05070, EC 4.2.1.9). Catalysed by dihydroxy-acid dehydratase: ilvD.
10. (S)-3-Methyl-2-oxopentanoic acid <=> L-Isoleucine. L-Isoleucine + 2-Oxoglutarate <=> (S)-3-Methyl-2-oxopentanoic acid + L-Glutamate (R02199, EC 2.6.1.42). Catalysed by branched-chain amino acid aminotransferase: AABB29_04655, AABB29_15985.

Citrate cycle, first carbon oxidation, oxaloacetate => 2-oxoglutarate (module M00010, complete in this genome):
1. Oxaloacetate + Acetyl-CoA => Citrate. Citrate + CoA <=> Acetyl-CoA + H2O + Oxaloacetate (R00351, EC 2.3.3.1). Catalysed by citrate synthase: AABB29_12565.
2. Citrate => Isocitrate. Citrate <=> cis-Aconitate + H2O (R01325, EC 4.2.1.3). Catalysed by aconitate hydratase 2 / 2-methylisocitrate dehydratase: AABB29_00400; aconitate hydratase A / 2-methylisocitrate dehydratase: acnA (AABB29_15550). Then: Isocitrate <=> cis-Aconitate + H2O (R01900, EC 4.2.1.3). Catalysed by aconitate hydratase 2 / 2-methylisocitrate dehydratase: AABB29_00400; aconitate hydratase A / 2-methylisocitrate dehydratase: acnA. Alternatively: Citrate <=> Isocitrate (R01324, EC 4.2.1.3). Catalysed by aconitate hydratase 2 / 2-methylisocitrate dehydratase: AABB29_00400; aconitate hydratase A / 2-methylisocitrate dehydratase: acnA.
3. Isocitrate => 2-Oxoglutarate. Isocitrate + NADP+ <=> Oxalosuccinate + NADPH + H+ (R01899, EC 1.1.1.42). Catalysed by isocitrate dehydrogenase: AABB29_13435. Then: Oxalosuccinate <=> 2-Oxoglutarate + CO2 (R00268, EC 1.1.1.42). Catalysed by isocitrate dehydrogenase: AABB29_13435. Alternatively: Isocitrate + NADP+ <=> 2-Oxoglutarate + CO2 + NADPH + H+ (R00267, EC 1.1.1.42). Catalysed by isocitrate dehydrogenase: AABB29_13435.

Ornithine biosynthesis, glutamate => ornithine (module M00028, complete in this genome):
1. L-Glutamate => N-Acetyl-L-glutamate. Acetyl-CoA + L-Glutamate <=> CoA + N-Acetyl-L-glutamate (R00259, EC 2.3.1.1). Catalysed by glutamate N-acetyltransferase / amino-acid N-acetyltransferase: argJ (AABB29_02755).
2. N-Acetyl-L-glutamate => N-Acetyl-L-glutamate 5-phosphate. ATP + N-Acetyl-L-glutamate <=> ADP + N-Acetyl-L-glutamate 5-phosphate (R02649, EC 2.7.2.8). Catalysed by acetylglutamate kinase: argB (AABB29_06490).
3. N-Acetyl-L-glutamate 5-phosphate => N-Acetyl-L-glutamate 5-semialdehyde. N-Acetyl-L-glutamate 5-semialdehyde + Orthophosphate + NADP+ <=> N-Acetyl-L-glutamate 5-phosphate + NADPH + H+ (R03443, EC 1.2.1.38). Catalysed by N-acetyl-gamma-glutamyl-phosphate reductase: argC (AABB29_12505).
4. N-Acetyl-L-glutamate 5-semialdehyde => N-Acetylornithine. N-Acetylornithine + 2-Oxoglutarate <=> N-Acetyl-L-glutamate 5-semialdehyde + L-Glutamate (R02283, EC 2.6.1.11). Catalysed by acetylornithine/N-succinyldiaminopimelate aminotransferase: AABB29_09690.
5. N-Acetylornithine => L-Ornithine. N-Acetylornithine + H2O <=> Acetate + L-Ornithine (R00669, EC 3.5.1.16). Catalysed by acetylornithine deacetylase: argE (AABB29_17605). Alternatively: N-Acetylornithine + L-Glutamate <=> L-Ornithine + N-Acetyl-L-glutamate (R02282, EC 2.3.1.35). Catalysed by glutamate N-acetyltransferase / amino-acid N-acetyltransferase: argJ.

Leucine biosynthesis, 2-oxoisovalerate => 2-oxoisocaproate (module M00432, complete in this genome):
1. 3-Methyl-2-oxobutanoic acid + Acetyl-CoA => alpha-Isopropylmalate. alpha-Isopropylmalate + CoA <=> Acetyl-CoA + 3-Methyl-2-oxobutanoic acid + H2O (R01213, EC 2.3.3.13). Catalysed by 2-isopropylmalate synthase: AABB29_00315, cimA (AABB29_11425).
2. alpha-Isopropylmalate => (2R,3S)-3-Isopropylmalate. alpha-Isopropylmalate <=> 2-Isopropylmaleate + H2O (R03968, EC 4.2.1.33). Catalysed by 3-isopropylmalate/(R)-2-methylmalate dehydratase large subunit: leuC (AABB29_18600); 3-isopropylmalate/(R)-2-methylmalate dehydratase small subunit: leuD (AABB29_18595). Then: (2R,3S)-3-Isopropylmalate <=> 2-Isopropylmaleate + H2O (R04001, EC 4.2.1.33). Catalysed by 3-isopropylmalate/(R)-2-methylmalate dehydratase large subunit: leuC; 3-isopropylmalate/(R)-2-methylmalate dehydratase small subunit: leuD.
3. (2R,3S)-3-Isopropylmalate => 4-Methyl-2-oxopentanoate. (2R,3S)-3-Isopropylmalate + NAD+ <=> (2S)-2-Isopropyl-3-oxosuccinate + NADH + H+ (R04426, EC 1.1.1.85). Catalysed by 3-isopropylmalate dehydrogenase: leuB (AABB29_18560). Then: 4-Methyl-2-oxopentanoate + CO2 <=> (2S)-2-Isopropyl-3-oxosuccinate (R01652). Non-enzymatic.

Isoleucine biosynthesis, pyruvate => 2-oxobutanoate (module M00535, partly present):
1. Pyruvate => (R)-2-Methylmalate. Reaction R07399. No gene is listed for this step.
2. (R)-2-Methylmalate => 2-Methylmaleate. (R)-2-Methylmalate <=> 2-Methylmaleate + H2O (R03896, EC 4.2.1.35). Catalysed by 3-isopropylmalate/(R)-2-methylmalate dehydratase large subunit: leuC; 3-isopropylmalate/(R)-2-methylmalate dehydratase small subunit: leuD.
3. 2-Methylmaleate => D-erythro-3-Methylmalate. 2-Methylmaleate + H2O <=> D-erythro-3-Methylmalate (R03898, EC 4.2.1.35). Catalysed by 3-isopropylmalate/(R)-2-methylmalate dehydratase large subunit: leuC; 3-isopropylmalate/(R)-2-methylmalate dehydratase small subunit: leuD.
4. D-erythro-3-Methylmalate => 2-Oxobutanoate. 2-Oxobutanoate + CO2 + NADH + H+ <=> D-erythro-3-Methylmalate + NAD+ (R00994, EC 1.1.1.85). Catalysed by 3-isopropylmalate dehydrogenase: leuB.

Further reactions:
* L-Aspartate => 4-Phospho-L-aspartate. ATP + L-Aspartate <=> ADP + 4-Phospho-L-aspartate (R00480, EC 2.7.2.4). Catalysed by aspartate kinase: AABB29_19215.
* 4-Phospho-L-aspartate => L-Aspartate 4-semialdehyde. L-Aspartate 4-semialdehyde + Orthophosphate + NADP+ <=> 4-Phospho-L-aspartate + NADPH + H+ (R02291, EC 1.2.1.11). Catalysed by aspartate-semialdehyde dehydrogenase: AABB29_03595, AABB29_09675.
* Links 2-Oxoglutarate + L-Phenylalanine and L-Glutamate + Phenylpyruvate. L-Phenylalanine + 2-Oxoglutarate <=> Phenylpyruvate + L-Glutamate (R00694, EC 2.6.1.1). Catalysed by aspartate aminotransferase: AABB29_09135; aspartate aminotransferase: AABB29_05140.
* Links 2-Oxoglutarate + L-Tyrosine and L-Glutamate + 3-(4-Hydroxyphenyl)pyruvate. L-Tyrosine + 2-Oxoglutarate <=> 3-(4-Hydroxyphenyl)pyruvate + L-Glutamate (R00734, EC 2.6.1.1). Catalysed by aspartate aminotransferase: AABB29_09135; aspartate aminotransferase: AABB29_05140.
* 2-Oxoglutarate => Succinyl-CoA. 2-Oxoglutarate + CoA + NAD+ <=> Succinyl-CoA + CO2 + NADH + H+ (R08549, EC 1.2.1.105). Catalysed by 2-oxoglutarate dehydrogenase E1 component: AABB29_19045; dihydrolipoyl dehydrogenase: lpdA (AABB29_19065); 2-oxoglutarate dehydrogenase E2 component (dihydrolipoamide succinyltransferase): odhB (AABB29_19050).
* 2-Oxoadipate => Glutaryl-CoA. 2-Oxoadipate + CoA + NAD+ <=> Glutaryl-CoA + CO2 + NADH + H+ (R01933, EC 1.2.1.-). Catalysed by dihydrolipoyl dehydrogenase: lpdA; 2-oxoglutarate dehydrogenase E2 component (dihydrolipoamide succinyltransferase): odhB.
* Pyruvate => Acetyl-CoA. Pyruvate + CoA + NAD+ <=> Acetyl-CoA + CO2 + NADH + H+ (R00209, EC 1.2.1.104). Catalysed by pyruvate dehydrogenase E1 component subunit alpha: pdhA (AABB29_15280); pyruvate dehydrogenase E1 component subunit beta: AABB29_15285; pyruvate dehydrogenase E1 component: AABB29_19095; dihydrolipoyl dehydrogenase: lpdA.
* 3-Methyl-2-oxobutanoic acid => 2-Methylpropanoyl-CoA. 3-Methyl-2-oxobutanoic acid + CoA + NAD+ <=> 2-Methylpropanoyl-CoA + CO2 + NADH + H+ (R01210, EC 1.2.1.25). Catalysed by dihydrolipoyl dehydrogenase: lpdA.
* 2-Oxobutanoate <=> (S)-2-Aminobutanoate. (S)-2-Aminobutanoate + 2-Oxoglutarate <=> 2-Oxobutanoate + L-Glutamate (R10991, EC 2.6.1.42). Catalysed by branched-chain amino acid aminotransferase: AABB29_04655, AABB29_15985.
* (S)-3-Methyl-2-oxopentanoic acid => (S)-2-Methylbutanoyl-CoA. (S)-3-Methyl-2-oxopentanoic acid + CoA + NAD+ <=> (S)-2-Methylbutanoyl-CoA + CO2 + NADH + H+ (R03171, EC 1.2.1.25). Catalysed by dihydrolipoyl dehydrogenase: lpdA.
* Oxaloacetate <=> L-Aspartate. L-Aspartate + 2-Oxoglutarate <=> Oxaloacetate + L-Glutamate (R00355, EC 2.6.1.1). Catalysed by aspartate aminotransferase: AABB29_09135; aspartate aminotransferase: AABB29_05140.
* alpha-Isopropylmalate => (2R,3S)-3-Isopropylmalate. (2R,3S)-3-Isopropylmalate <=> alpha-Isopropylmalate (R10170, EC 4.2.1.33). Catalysed by 3-isopropylmalate/(R)-2-methylmalate dehydratase large subunit: leuC; 3-isopropylmalate/(R)-2-methylmalate dehydratase small subunit: leuD.
* (2R,3S)-3-Isopropylmalate => 4-Methyl-2-oxopentanoate. (2R,3S)-3-Isopropylmalate + NAD+ <=> 4-Methyl-2-oxopentanoate + CO2 + NADH + H+ (R10052, EC 1.1.1.85). Catalysed by 3-isopropylmalate dehydrogenase: leuB.
* 4-Methyl-2-oxopentanoate <=> L-Leucine. L-Leucine + 2-Oxoglutarate <=> 4-Methyl-2-oxopentanoate + L-Glutamate (R01090, EC 2.6.1.42). Catalysed by branched-chain amino acid aminotransferase: AABB29_04655, AABB29_15985.
* 4-Methyl-2-oxopentanoate => 3-Methylbutanoyl-CoA. 4-Methyl-2-oxopentanoate + CoA + NAD+ <=> 3-Methylbutanoyl-CoA + CO2 + NADH + H+ (R01651, EC 1.2.1.25). Catalysed by dihydrolipoyl dehydrogenase: lpdA.
* L-Alanine <=> Pyruvate. L-Alanine + Glyoxylate <=> Pyruvate + Glycine (R00369, EC 2.6.1.44). Catalysed by alanine-glyoxylate transaminase / serine-glyoxylate transaminase / serine-pyruvate transaminase: AABB29_16675.
* 2-(2'-Methylthio)ethylmalic acid <=> 3-(2'-Methylthio)ethylmalic acid (R08620, EC 4.2.1.170). Catalysed by 3-isopropylmalate/(R)-2-methylmalate dehydratase large subunit: leuC.
* Links 2-Oxo-5-methylthiopentanoic acid and Homomethionine. 2-Oxo-5-methylthiopentanoic acid + L-Amino acid <=> Homomethionine + 2-Oxo acid (R08622, EC 2.6.1.-). Catalysed by branched-chain amino acid aminotransferase: AABB29_04655, AABB29_15985.
* 2-(3'-Methylthio)propylmalic acid <=> 3-(3'-Methylthio)propylmalic acid (R08624, EC 4.2.1.170). Catalysed by 3-isopropylmalate/(R)-2-methylmalate dehydratase large subunit: leuC.
* Links 2-Oxo-6-methylthiohexanoic acid and Dihomomethionine. 2-Oxo-6-methylthiohexanoic acid + L-Amino acid <=> Dihomomethionine + 2-Oxo acid (R08626, EC 2.6.1.-). Catalysed by branched-chain amino acid aminotransferase: AABB29_04655, AABB29_15985.
* 2-(4'-Methylthio)butylmalic acid <=> 3-(4'-Methylthio)butylmalic acid (R08628, EC 4.2.1.170). Catalysed by 3-isopropylmalate/(R)-2-methylmalate dehydratase large subunit: leuC.
* 2-(5'-Methylthio)pentylmalic acid <=> 3-(5'-Methylthio)pentylmalic acid (R08634, EC 4.2.1.170). Catalysed by 3-isopropylmalate/(R)-2-methylmalate dehydratase large subunit: leuC.
* 2-(6'-Methylthio)hexylmalic acid <=> 3-(6'-Methylthio)hexylmalic acid (R08641, EC 4.2.1.170). Catalysed by 3-isopropylmalate/(R)-2-methylmalate dehydratase large subunit: leuC.
* 2-(7'-Methylthio)heptylmalic acid <=> 3-(7'-Methylthio)heptylmalic acid (R08645, EC 4.2.1.170). Catalysed by 3-isopropylmalate/(R)-2-methylmalate dehydratase large subunit: leuC.

Modules complete in this genome:
* Valine/isoleucine biosynthesis, pyruvate => valine / 2-oxobutanoate => isoleucine (M00019)
* Ornithine biosynthesis, glutamate => ornithine (M00028)
* Citrate cycle, first carbon oxidation, oxaloacetate => 2-oxoglutarate (M00010)
* Citrate cycle, second carbon oxidation, 2-oxoglutarate => oxaloacetate (M00011)
* Leucine biosynthesis, 2-oxoisovalerate => 2-oxoisocaproate (M00432)
